# Butanoate metabolism - Staphylococcus lugdunensis N920143
KEGG pathway sln00650
Organism: Staphylococcus lugdunensis N920143 (Prokaryotes > Bacteria > Bacilli > Staphylococcus)
Genes are placed on KEGG's reference pathway by orthology. The organism may not use every step.
Class: Metabolism > Carbohydrate metabolism

Reactions
Acetyl-CoA <=> Acetoacetyl-CoA. 2 Acetyl-CoA <=> CoA + Acetoacetyl-CoA (R00238, EC 2.3.1.9). Catalysed by acetyl-CoA C-acetyltransferase: thl (SLUG_04430), SLUG_16640.
Acetoacetyl-CoA + Acetyl-CoA => (S)-3-Hydroxy-3-methylglutaryl-CoA. (S)-3-Hydroxy-3-methylglutaryl-CoA + CoA <=> Acetyl-CoA + H2O + Acetoacetyl-CoA (R01978, EC 2.3.3.10). Catalysed by hydroxymethylglutaryl-CoA synthase: mvaS (SLUG_04420).
4-Aminobutanoate <=> Succinate semialdehyde. 4-Aminobutanoate + 2-Oxoglutarate <=> Succinate semialdehyde + L-Glutamate (R01648, EC 2.6.1.19). Catalysed by 4-aminobutyrate aminotransferase: SLUG_03880.
Propan-2-ol <=> Acetone. Propan-2-ol + NAD+ <=> Acetone + NADH + H+ (R10703, EC 1.1.1.-). Catalysed by alcohol dehydrogenase: SLUG_04510.
Succinate <=> Fumarate. Quinone + Succinate <=> Hydroquinone + Fumarate (R02164, EC 1.3.5.1). Catalysed by succinate dehydrogenase flavoprotein subunit: sdhA (SLUG_17300); succinate dehydrogenase iron-sulfur subunit: sdhB (SLUG_17290); succinate dehydrogenase cytochrome b subunit: sdhC (SLUG_17310).
Pyruvate => Acetyl-CoA. Acetyl-CoA + Formate <=> CoA + Pyruvate (R00212, EC 2.3.1.54). Catalysed by formate C-acetyltransferase: SLUG_01690.
Pyruvate => (S)-2-Acetolactate. (S)-2-Acetolactate + CO2 <=> 2 Pyruvate (R00226, EC 2.2.1.6). Catalysed by acetolactate synthase I/II/III large subunit: SLUG_03950, ilvB (SLUG_10060); acetolactate synthase I/III small subunit: SLUG_10050.
(S)-2-Acetolactate => (R)-Acetoin. (S)-2-Acetolactate <=> (R)-Acetoin + CO2 (R02948, EC 4.1.1.5). Catalysed by acetolactate decarboxylase: SLUG_03960.
(R)-Acetoin <=> (R,R)-Butane-2,3-diol. (R,R)-Butane-2,3-diol + NAD+ <=> (R)-Acetoin + NADH + H+ (R02946, EC 1.1.1.4). Catalysed by (R,R)-butanediol dehydrogenase / meso-butanediol dehydrogenase / diacetyl reductase: SLUG_05410; meso-butanediol dehydrogenase / (S,S)-butanediol dehydrogenase / diacetyl reductase: butA (SLUG_01760), SLUG_11940.
Diacetyl => (R)-Acetoin. (R)-Acetoin + NAD+ <=> Diacetyl + NADH + H+ (R02855, EC 1.1.1.303). Catalysed by (R,R)-butanediol dehydrogenase / meso-butanediol dehydrogenase / diacetyl reductase: SLUG_05410; meso-butanediol dehydrogenase / (S,S)-butanediol dehydrogenase / diacetyl reductase: butA, SLUG_11940.
Diacetyl => (S)-Acetoin. Diacetyl + NADH + H+ <=> (S)-Acetoin + NAD+ (R09078, EC 1.1.1.304). Catalysed by meso-butanediol dehydrogenase / (S,S)-butanediol dehydrogenase / diacetyl reductase: butA, SLUG_11940.
(S)-Acetoin <=> (S,S)-Butane-2,3-diol. (S,S)-Butane-2,3-diol + NAD+ <=> (S)-Acetoin + NADH + H+ (R03707, EC 1.1.1.76). Catalysed by meso-butanediol dehydrogenase / (S,S)-butanediol dehydrogenase / diacetyl reductase: butA, SLUG_11940.
Pyruvate => Acetyl-CoA. 2 Reduced ferredoxin + Acetyl-CoA + CO2 + 2 H+ <=> 2 Oxidized ferredoxin + Pyruvate + CoA (R01196, EC 1.2.7.11). Catalysed by 2-oxoglutarate/2-oxoacid ferredoxin oxidoreductase subunit alpha: SLUG_16070; 2-oxoglutarate/2-oxoacid ferredoxin oxidoreductase subunit beta: SLUG_16060.
Butanoyl-CoA <=> Butanoylphosphate. Butanoyl-CoA + Orthophosphate <=> CoA + Butanoylphosphate (R01174, EC 2.3.1.19). Catalysed by phosphate butyryltransferase: SLUG_13930.
meso-2,3-Butanediol <=> (S)-Acetoin. meso-2,3-Butanediol + NAD+ <=> (S)-Acetoin + NADH + H+ (R10504, EC 1.1.1.-). Catalysed by (R,R)-butanediol dehydrogenase / meso-butanediol dehydrogenase / diacetyl reductase: SLUG_05410.
meso-2,3-Butanediol <=> (R)-Acetoin. meso-2,3-Butanediol + NAD+ <=> (R)-Acetoin + NADH + H+ (R10505, EC 1.1.1.-). Catalysed by meso-butanediol dehydrogenase / (S,S)-butanediol dehydrogenase / diacetyl reductase: butA, SLUG_11940.

Compounds on the reference map, across all species
Pyruvate; Acetyl-CoA; L-Glutamate; 2-Oxoglutarate; Succinate; Succinyl-CoA; Fumarate; Methanol; Butanoyl-CoA; Acetoacetate; Acetone; Succinate semialdehyde; Butanoic acid; Acetoacetyl-CoA; 4-Aminobutanoate; (S)-3-Hydroxy-3-methylglutaryl-CoA; (R)-Malate; Diacetyl; (R)-Acetoin; Crotonoyl-CoA; 4-Hydroxybutanoic acid; (R)-3-Hydroxybutanoate; (S)-3-Hydroxybutanoyl-CoA; Maleic acid; Butanal; (S)-Acetoin; Propan-2-ol; Vinylacetyl-CoA; Glutaconyl-1-CoA; Butanoylphosphate; 2-Hydroxyglutarate; (R,R)-Butane-2,3-diol; (S,S)-Butane-2,3-diol; 2-Hydroxyglutaryl-CoA; (R)-3-Hydroxybutanoyl-CoA; (R)-3-((R)-3-Hydroxybutanoyloxy)butanoate; (S)-2-Acetolactate; 1-Butanol; Poly-beta-hydroxybutyrate; 3-Butynoate; 3-Butyn-1-al; 3-Butyn-1-ol; 4-Hydroxybutyryl-CoA; Methyl acetate; meso-2,3-Butanediol; Propane; Butane

Related pathways
Glycolysis / Gluconeogenesis; Citrate cycle (TCA cycle); Alanine, aspartate and glutamate metabolism; Arginine and proline metabolism; Pyruvate metabolism; Vitamin B6 metabolism
